Inositol phosphate metabolism in Lactobacillus paracasei subsp paracasei Lpp122
Subsystem of AGORA2 Lactobacillus paracasei subsp paracasei Lpp122, a genome-scale metabolic model of Lactobacillus paracasei subsp paracasei Lpp122, version 2.01. It holds 4 reactions and 3 genes.
Reactions are grouped by the subsystem they have in other AGORA2 strains.

1. ATP:1D-Myo-Inositol-1, 3, 4, 6-Tetrakisphosphate 5-Phosphotransferase (HMR_6568), EC 2.7.1.140
   ATP + myo-inositol 1,3,4,6-tetrakisphosphate(8-) -> ADP + H+ + myo-inositol 1,3,4,5,6-pentakisphosphate(10-)  (cytoplasm)
   Genes: WP_003662845.1 or LPP122_RS09615

2. Myo-Inositol 1-Phosphatase (MI1PP), EC 3.1.3.25
   H2O + 1D-myo-inositol 1-phosphate(2-) -> myo-inositol + phosphate  (cytoplasm)
   Genes: LPP122_RS10685

3. Myo-Inositol 3-Phosphatase (MI3PP), EC 3.1.3.25
   H2O + 1D-myo-inositol 3-phosphate(2-) -> myo-inositol + phosphate  (cytoplasm)
   Genes: LPP122_RS10685

4. Myo-Inositol 4-Phosphatase (MI4PP), EC 3.1.3.25
   H2O + 1D-myo-inositol 4-phosphate(2-) -> myo-inositol + phosphate  (cytoplasm)
   Genes: LPP122_RS10685

Genes: WP_003662845.1, LPP122_RS09615, LPP122_RS10685